Purine metabolism in Vibrio cholerae LMA3984-4
Subsystem of Path2Models BMID000000142366, a genome-scale metabolic model of Vibrio cholerae LMA3984-4. It holds 85 reactions and 70 genes.
The model assigns no subsystems; reactions are grouped by the KEGG pathway of their KEGG reaction, so a group may be only a fragment of its pathway. Arrows are two-way because the pipeline did not curate directions.

- pyruvate + ATP <-> H(+) + ADP + phosphoenolpyruvate in the intracellular. ATP:pyruvate 2-O-phosphotransferase (EC 2.7.1.40), encoded by VCLMA_A0442 or VCLMA_A1747 or VCLMA_B0493 or VCLMA_A0668 or VCLMA_B0741.
- H(+) + pyruvate + GTP <-> H(+) + GDP(2-) + phosphoenolpyruvate in the intracellular. GTP:pyruvate 2-O-phosphotransferase (EC 2.7.1.40), encoded by VCLMA_A0442 or VCLMA_A1747 or VCLMA_B0493 or VCLMA_A0668.
- thioredoxin + GDP(2-) <-> thioredoxin disulfide + H2O + dGDP in the intracellular. 2'-Deoxyguanosine 5'-diphosphate:oxidized-thioredoxin 2'-oxidoreductase (EC 1.17.4.1), encoded by VCLMA_A1099 or VCLMA_A1100.
- dGDP + ADP <-> ATP + dGMP(2-) in the intracellular. ATP:dGMP phosphotransferase (EC 2.7.4.12, 2.7.4.8), encoded by VCLMA_A2398.
- H2O + dGMP(2-) <-> 2'-deoxyguanosine + phosphate in the intracellular. 2'-Deoxyguanosine 5'-monophosphate phosphohydrolase (EC 3.1.3.2, 3.1.3.31, 3.1.3.5, 3.1.3.6, 3.6.1.11), encoded by VCLMA_A0462 or VCLMA_A1719 or VCLMA_A1901 or VCLMA_B0341.
- guanine + 2-deoxy-alpha-D-ribose 1-phosphate(2-) <-> 2'-deoxyguanosine + phosphate in the intracellular. Deoxyguanosine:orthophosphate ribosyltransferase (EC 2.4.2.1, 2.4.2.4), encoded by VCLMA_A2058 or VCLMA_B0046.
- H2O + dGTP(3-) <-> H(+) + triphosphate(4-) + 2'-deoxyguanosine in the intracellular. dGTP triphosphohydrolase (EC 3.1.5.1), encoded by VCLMA_A1720.
- H(+) + dGMP(2-) + ADP <-> ATP + 2'-deoxyguanosine in the intracellular. ATP:deoxyguanosine 5'-phosphotransferase (EC 2.7.1.113, 2.7.1.74), encoded by VCLMA_A0462 or VCLMA_A1719 or VCLMA_A1901 or VCLMA_B0341.
- H2O + dGTP(3-) <-> H(+) + diphosphate(3-) + dGMP(2-) in the intracellular. 2'-Deoxyguanosine 5'-triphosphate diphosphohydrolase (EC 3.5.4.25, 3.6.1.-, 3.6.1.19, 3.6.1.23, 3.6.1.55, 3.6.1.56), encoded by VCLMA_A0414.
- H2O + L-glutamine zwitterion + 5-phosphoribosyl diphosphate <-> diphosphate(3-) + 5-phosphonato-D-ribosylaminium(1-) + L-glutamate in the intracellular. 5-phosphoribosylamine:diphosphate phospho-alpha-D-ribosyltransferase (glutamate-amidating) (EC 2.4.2.14), encoded by VCLMA_A0861.
- H2O + 5'-xanthylate(2-) + ATP + L-glutamine zwitterion <-> 2 H(+) + diphosphate(3-) + GMP(3-) + AMP + L-glutamate in the intracellular. Xanthosine-5'-phosphate:L-glutamine amido-ligase (AMP-forming) (EC 6.3.4.1, 6.3.5.2), encoded by VCLMA_A0680.
- H2O + ATP + L-glutamine zwitterion + N(2)-formyl-N(1)-(5-phospho-D-ribosyl)glycinamide(2-) <-> H(+) + 2-(Formamido)-N1-(5-prime-phosphoribosyl)acetamidine + ADP + L-glutamate + phosphate in the intracellular. 5'-Phosphoribosylformylglycinamide:L-glutamine amido-ligase (ADP-forming) (EC 6.3.5.3), encoded by VCLMA_A0745.
- H(+) + ATP + 2-(Formamido)-N1-(5-prime-phosphoribosyl)acetamidine <-> H(+) + 5-amino-1-(5-phosphonato-D-ribosyl)imidazol-3-ium + ADP + phosphate in the intracellular. 2-(Formamido)-N1-(5-phosphoribosyl)acetamidine cyclo-ligase (ADP-forming) (EC 6.3.3.1), encoded by VCLMA_A1951.
- 2 H(+) + 5-carboxylatoamino-1-(5-O-phosphonato-D-ribosyl)imidazole(3-) + ADP + phosphate <-> ATP + 5-amino-1-(5-phosphonato-D-ribosyl)imidazol-3-ium + bicarbonate in the intracellular. 5-amino-1-(5-phospho-D-ribosyl)imidazole:carbon-dioxide ligase (ADP-forming) (EC 6.3.4.18), encoded by VCLMA_A0049.
- 2 H(+) + GMP(3-) + NADPH <-> IMP(2-) + NH4(+) + NADP(+) in the intracellular. inosine-5'-phosphate:NADP+ oxidoreductase (aminating) (EC 1.6.6.8, 1.7.1.7), encoded by VCLMA_B0178.
- H(+) + IMP(2-) + L-aspartate(1-) + GTP <-> 2 H(+) + GDP(2-) + N(6)-(1,2-dicarboxylatoethyl)-AMP(4-) + phosphate in the intracellular. IMP:L-aspartate ligase (GDP-forming) (EC 6.3.4.4), encoded by VCLMA_A2298.
- AMP + fumarate(2-) <-> N(6)-(1,2-dicarboxylatoethyl)-AMP(4-) in the intracellular. N6-(1,2-dicarboxyethyl)AMP AMP-lyase (fumarate-forming) (EC 4.3.2.2), encoded by VCLMA_A0980.
- H(+) + GMP(3-) + ATP <-> GDP(2-) + ADP in the intracellular. ATP:GMP phosphotransferase (EC 2.7.4.8), encoded by VCLMA_A2398.
- H(+) + guanosine 3',5'-bis(diphosphate) + H2O <-> diphosphate(3-) + GDP(2-) in the intracellular. guanosine-3',5'-bis(diphosphate) 3'-diphosphohydrolase (EC 3.1.7.2), encoded by VCLMA_A2400.
- H(+) + GTP + ADP <-> ATP + GDP(2-) in the intracellular. ATP:GDP phosphotransferase (EC 2.7.4.6, 2.7.4.8), encoded by VCLMA_A0668 or VCLMA_A0442 or VCLMA_A1747 or VCLMA_B0493.
- ATP <-> diphosphate(3-) + 3',5'-cyclic AMP(1-) in the intracellular. ATP diphosphate-lyase (cyclizing; 3',5'-cyclic-AMP-forming) (EC 4.6.1.1), encoded by VCLMA_A0112.
- ATP + A 3'-phosphopolynucleotide <-> diphosphate(3-) + A 3'-phosphopolynucleotide in the intracellular. ATP:polynucleotide adenylyltransferase (EC 2.7.7.19, 2.7.7.48, 2.7.7.6), encoded by VCLMA_A2267 or VCLMA_A2399.
- A 3'-phosphopolynucleotide + GTP <-> diphosphate(3-) + A 3'-phosphopolynucleotide in the intracellular. GTP:RNA guanylyltransferase (DNA-directed) (EC 2.7.7.48, 2.7.7.6), encoded by VCLMA_A2267 or VCLMA_A2399.
- diphosphate(3-) + DNA <-> dATP + DNA in the intracellular. Deoxyadenosine 5'-triphosphate:DNA deoxynucleotidyltransferase (DNA-directed) (EC 2.7.7.7), encoded by VCLMA_A0011 or VCLMA_A0100 or VCLMA_A0263 or VCLMA_A0577 or VCLMA_A0814 or VCLMA_A0910 or VCLMA_A1134 or VCLMA_A1754 or VCLMA_A1957 or VCLMA_A1968 or VCLMA_A2202.
- ATP + dADP <-> dATP + ADP in the intracellular. ATP:dADP phosphotransferase (EC 2.7.4.6), encoded by VCLMA_A0668 or VCLMA_A0442 or VCLMA_A1747 or VCLMA_B0493.
- pyruvate + dATP <-> H(+) + dADP + phosphoenolpyruvate in the intracellular. dATP:pyruvate 2-O-phosphotransferase (EC 2.7.1.40), encoded by VCLMA_A0442 or VCLMA_A1747 or VCLMA_B0493 or VCLMA_A0668.
- thioredoxin + ADP <-> thioredoxin disulfide + H2O + dADP in the intracellular. 2'-Deoxyadenosine 5'-diphosphate:oxidized-thioredoxin 2'-oxidoreductase (EC 1.17.4.1), encoded by VCLMA_A1099 or VCLMA_A1100.
- dADP + ADP <-> ATP + dAMP in the intracellular. ATP:dAMP phosphotransferase (EC 2.7.4.11, 2.7.4.3), encoded by VCLMA_A0844.
- H2O + dAMP <-> 2'-deoxyadenosine + phosphate in the intracellular. 2'-Deoxyadenosine 5'-monophosphate phosphohydrolase (EC 3.1.3.5), encoded by VCLMA_A0462 or VCLMA_A1719 or VCLMA_A1901 or VCLMA_B0341.
- H(+) + H2O + 2'-deoxyadenosine <-> NH4(+) + 2'-deoxyinosine in the intracellular. Deoxyadenosine aminohydrolase (EC 3.5.4.17, 3.5.4.4), encoded by VCLMA_A2441.
- hypoxanthine + 2-deoxy-alpha-D-ribose 1-phosphate(2-) <-> phosphate + 2'-deoxyinosine in the intracellular. Deoxyinosine:orthophosphate ribosyltransferase (EC 2.4.2.1, 2.4.2.4), encoded by VCLMA_A2058 or VCLMA_B0046.
- H(+) + H2O + adenosine <-> NH4(+) + inosine in the intracellular. Adenosine aminohydrolase (EC 3.5.4.4), encoded by VCLMA_A2441.
- H(+) + IMP(2-) + ADP <-> ATP + inosine in the intracellular. ATP:inosine 5'-phosphotransferase (EC 2.7.1.73), encoded by VCLMA_A0983 or VCLMA_B0579.
- inosine + phosphate <-> IMP(2-) + H2O in the intracellular. Inosine 5'-monophosphate phosphohydrolase (EC 3.1.3.1, 3.1.3.31, 3.1.3.5), encoded by VCLMA_A0462 or VCLMA_A1719 or VCLMA_A1901 or VCLMA_B0341.
- H(+) + NADH(2-) + 5'-xanthylate(2-) <-> IMP(2-) + H2O + NAD(+) in the intracellular. IMP:NAD+ oxidoreductase (EC 1.1.1.205), encoded by VCLMA_A0679.
- hypoxanthine + 5-phosphoribosyl diphosphate <-> diphosphate(3-) + IMP(2-) in the intracellular. IMP:diphosphate phospho-D-ribosyltransferase (EC 2.4.2.8), encoded by VCLMA_A0509.
- H2O + ITP(3-) <-> H(+) + diphosphate(3-) + IMP(2-) in the intracellular. Inosine 5'-triphosphate pyrophosphohydrolase (EC 3.6.1.-, 3.6.1.19, 3.6.1.8), encoded by VCLMA_A2154 or VCLMA_A0414.
- IMP(2-) + H2O <-> 5-formamido-1-(5-phospho-D-ribosyl)imidazole-4-carboxamide(2-) in the intracellular. IMP 1,2-hydrolase (decyclizing) (EC 2.1.2.3, 3.5.4.10), encoded by VCLMA_A0241.
- 10-formyltetrahydrofolate(2-) + 5-amino-1-(5-phospho-D-ribosyl)imidazole-4-carboxamide(2-) <-> 5-formamido-1-(5-phospho-D-ribosyl)imidazole-4-carboxamide(2-) + (6S)-5,6,7,8-tetrahydrofolate in the intracellular. 10-Formyltetrahydrofolate:5'-phosphoribosyl-5-amino-4-imidazolecarboxamide formyltransferase (EC 2.1.2.3), encoded by VCLMA_A0241 or VCLMA_A1075 or VCLMA_A1952 or VCLMA_B0407.
- ATP + 5-amino-1-(5-phospho-D-ribosyl)imidazole-4-carboxamide(2-) + formate <-> 5-formamido-1-(5-phospho-D-ribosyl)imidazole-4-carboxamide(2-) + ADP + phosphate in the intracellular. 5-formaminoimidazole-4-carboxamide-1-beta-D-ribofuranosyl 5'-monophosphate synthetase (EC 6.3.4.-), encoded by VCLMA_A0241.
- H(+) + N(2)-formyl-N(1)-(5-phospho-D-ribosyl)glycinamide(2-) + (6S)-5,6,7,8-tetrahydrofolate <-> 10-formyltetrahydrofolate(2-) + N(1)-(5-phospho-D-ribosyl)glycinamide(1-) in the intracellular. 10-Formyltetrahydrofolate:5'-phosphoribosylglycinamide formyltransferase (EC 2.1.2.2), encoded by VCLMA_A1075 or VCLMA_A1952 or VCLMA_A0241 or VCLMA_B0407.
- H(+) + N(1)-(5-phospho-D-ribosyl)glycinamide(1-) + ADP + phosphate <-> glycine + ATP + 5-phosphonato-D-ribosylaminium(1-) in the intracellular. 5-Phospho-D-ribosylamine:glycine ligase (ADP-forming) (EC 6.3.4.13), encoded by VCLMA_A0240.
- hypoxanthine + D-ribose 5-phosphate <-> IMP(2-) + H2O in the intracellular. 5'-Inosinate phosphoribohydrolase (EC 3.2.2.12), encoded by VCLMA_A0509.
- adenine + 5-phosphoribosyl diphosphate <-> diphosphate(3-) + AMP in the intracellular. AMP:diphosphate phospho-D-ribosyltransferase (EC 2.4.2.7, 2.4.2.8), encoded by VCLMA_A0909.
- 2 H(+) + diphosphate(3-) + GMP(3-) + AMP <-> NH4(+) + 5'-xanthylate(2-) + ATP in the intracellular. Xanthosine-5'-phosphate:ammonia ligase (AMP-forming) (EC 6.3.4.1, 6.3.5.2), encoded by VCLMA_A0680.
- 9H-xanthine + 5-phosphoribosyl diphosphate <-> diphosphate(3-) + 5'-xanthylate(2-) in the intracellular. XMP:pyrophosphate phosphoribosyltransferase (EC 2.4.2.22, 2.4.2.8), encoded by VCLMA_A0509 or VCLMA_A1999.
- guanine + 5-phosphoribosyl diphosphate <-> diphosphate(3-) + GMP(3-) in the intracellular. GMP:diphosphate 5-phospho-alpha-D-ribosyltransferase (EC 2.4.2.22, 2.4.2.7, 2.4.2.8), encoded by VCLMA_A0509 or VCLMA_A1999 or VCLMA_A0909.
- guanosine + phosphate <-> GMP(3-) + H2O in the intracellular. Guanosine 5'-monophosphate phosphohydrolase (EC 3.1.3.1, 3.1.3.2, 3.1.3.25, 3.1.3.31, 3.1.3.5, 3.1.3.6, 3.6.1.11), encoded by VCLMA_A0462 or VCLMA_A1719 or VCLMA_A1901 or VCLMA_B0341.
- H(+) + GMP(3-) + ADP <-> ATP + guanosine in the intracellular. ATP:guanosine 5'-phosphotransferase (EC 2.7.1.73), encoded by VCLMA_A0983 or VCLMA_B0579.
- guanine + alpha-D-ribose 1-phosphate(2-) <-> guanosine + phosphate in the intracellular. guanosine:phosphate alpha-D-ribosyltransferase (EC 2.4.2.1, 2.4.2.15), encoded by VCLMA_A2058 or VCLMA_B0046.
- H2O + GTP <-> H(+) + diphosphate(3-) + GMP(3-) in the intracellular. GTP diphosphohydrolase (diphosphate-forming) (EC 3.5.4.25, 3.6.1.19, 3.6.1.55, 3.6.1.8, 3.6.1.9), encoded by VCLMA_A2154 or VCLMA_A0414.
- diphosphate(3-) + DNA <-> dGTP(3-) + DNA in the intracellular. Deoxyguanosine 5'-triphosphate:DNA deoxynucleotidyltransferase (DNA-directed) (EC 2.7.7.7), encoded by VCLMA_A0011 or VCLMA_A0100 or VCLMA_A0263 or VCLMA_A0577 or VCLMA_A0814 or VCLMA_A0910 or VCLMA_A1134 or VCLMA_A1754 or VCLMA_A1957 or VCLMA_A1968 or VCLMA_A2202.
- H(+) + ATP + dGDP <-> dGTP(3-) + ADP in the intracellular. ATP:dGDP phosphotransferase (EC 2.7.4.6), encoded by VCLMA_A0668 or VCLMA_A0442 or VCLMA_A1747 or VCLMA_B0493.
- pyruvate + dGTP(3-) <-> H(+) + dGDP + phosphoenolpyruvate in the intracellular. dGTP:pyruvate 2-O-phosphotransferase (EC 2.7.1.40), encoded by VCLMA_A0442 or VCLMA_A1747 or VCLMA_B0493 or VCLMA_A0668.
- H(+) + ATP + sulfate <-> diphosphate(3-) + adenosine 5'-phosphosulfate in the intracellular. ATP:sulfate adenylyltransferase (EC 2.7.7.4), encoded by VCLMA_A2255 or VCLMA_A2256.
- H(+) + 3'-phosphoadenosine-5'-phosphosulfate + ADP <-> adenosine 5'-phosphosulfate + ATP in the intracellular. ATP:adenylylsulfate 3'-phosphotransferase (EC 2.7.1.25), encoded by VCLMA_A2254 or VCLMA_A2412.
- H(+) + diphosphate(3-) + 5'-xanthylate(2-) <-> XTP(3-) + H2O in the intracellular. XTP pyrophosphohydrolase (EC 3.6.1.-, 3.6.1.19), encoded by VCLMA_A0414.
- H2O + ATP <-> H(+) + diphosphate(3-) + AMP in the intracellular. ATP diphosphohydrolase (diphosphate-forming) (EC 3.6.1.8, 6.5.1.1, 6.5.1.3), encoded by VCLMA_A2154.
- dITP + H2O <-> H(+) + diphosphate(3-) + dIMP in the intracellular. 2'-Deoxyinosine-5'-triphosphate pyrophosphohydrolase (EC 3.6.1.-, 3.6.1.19), encoded by VCLMA_A0414.
- diphosphate(3-) + 3',5'-cyclic GMP(1-) <-> GTP in the intracellular. GTP diphosphate-lyase (cyclizing; 3',5'-cyclic-GMP-forming) (EC 4.6.1.1, 4.6.1.2), encoded by VCLMA_A0112.
- 5-phosphoribosyl diphosphate + 5-amino-4-imidazolecarboxyamide <-> diphosphate(3-) + 5-amino-1-(5-phospho-D-ribosyl)imidazole-4-carboxamide(2-) in the intracellular. 1-(5'-Phosphoribosyl)-5-amino-4-imidazolecarboxamide:pyrophosphate phosphoribosyltransferase (EC 2.4.2.7), encoded by VCLMA_A0909.
- (2S)-2-[5-amino-1-(5-O-phosphonato-beta-D-ribosyl)imidazole-4-carboxamido]succinate <-> 5-amino-1-(5-phospho-D-ribosyl)imidazole-4-carboxamide(2-) + fumarate(2-) in the intracellular. 1-(5'-Phosphoribosyl)-5-amino-4-(N-succinocarboxamide)-imidazole AMP-lyase (EC 4.3.2.2), encoded by VCLMA_A0980.
- H2O + 5'-xanthylate(2-) <-> xanthosine + phosphate in the intracellular. Xanthosine 5'-phosphate phosphohydrolase (EC 3.1.3.5), encoded by VCLMA_A0462 or VCLMA_A1719 or VCLMA_A1901 or VCLMA_B0341.
- 9H-xanthine + alpha-D-ribose 1-phosphate(2-) <-> xanthosine + phosphate in the intracellular. Xanthosine:orthophosphate ribosyltransferase (EC 2.4.2.-, 2.4.2.1), encoded by VCLMA_A2058 or VCLMA_B0046.
- hypoxanthine + alpha-D-ribose 1-phosphate(2-) <-> inosine + phosphate in the intracellular. inosine:phosphate alpha-D-ribosyltransferase (EC 2.4.2.1, 2.4.2.15, 2.4.2.44), encoded by VCLMA_A2058 or VCLMA_B0046.
- adenine + 2-deoxy-alpha-D-ribose 1-phosphate(2-) <-> 2'-deoxyadenosine + phosphate in the intracellular. Deoxyadenosine:orthophosphate ribosyltransferase (EC 2.4.2.1, 2.4.2.4), encoded by VCLMA_A2058 or VCLMA_B0046.
- H(+) + dAMP + ADP <-> ATP + 2'-deoxyadenosine in the intracellular. ATP:deoxyadenosine 5'-phosphotransferase (EC 2.7.1.74, 2.7.1.76), encoded by VCLMA_A0462 or VCLMA_A1719 or VCLMA_A1901 or VCLMA_B0341.
- H(+) + AMP + 5-phosphoribosyl diphosphate <-> ATP + D-ribose 5-phosphate in the intracellular. ATP:D-ribose-5-phosphate diphosphotransferase (EC 2.7.6.1), encoded by VCLMA_A1910.
- alpha-D-ribose 1-phosphate(2-) <-> D-ribose 5-phosphate in the intracellular. D-Ribose 1,5-phosphomutase (EC 5.4.2.2, 5.4.2.7), encoded by VCLMA_A2059 or VCLMA_A1831.
- H2O + ADP-D-ribose <-> 2 H(+) + AMP + D-ribose 5-phosphate in the intracellular. ADP-ribose ribophosphohydrolase (EC 3.6.1.-, 3.6.1.13, 3.6.1.21, 3.6.1.53), encoded by VCLMA_A2138 or VCLMA_B0546 or VCLMA_A2411.
- ATP + ADP <-> ATP + ADP in the intracellular. ATP:ADP phosphatransferase (EC 2.4.2.12, 2.7.4.6, 3.6.4.10), encoded by VCLMA_A0668 or VCLMA_A0442 or VCLMA_A1747 or VCLMA_B0493.
- AMP + ATP <-> 2 ADP in the intracellular. ATP:AMP phosphotransferase (EC 2.7.4.3), encoded by VCLMA_A0844.
- H(+) + ATP + IDP <-> ITP(3-) + ADP in the intracellular. ATP:IDP phosphotransferase (EC 2.7.4.6), encoded by VCLMA_A0668.
- 2 H(+) + guanosine 3',5'-bis(diphosphate) + phosphate <-> H(+) + guanosine 3'-diphosphate 5'-triphosphate + H2O in the intracellular. guanosine 3'-diphosphate 5'-triphosphate 5'-phosphohydrolase (EC 3.6.1.11, 3.6.1.40), encoded by VCLMA_A0267 or VCLMA_A0639.
- H(+) + AMP + guanosine 3'-diphosphate 5'-triphosphate <-> ATP + GTP in the intracellular. ATP:GTP 3'-diphosphotransferase (EC 2.7.6.5), encoded by VCLMA_A2155.
- 2 H(+) + 2 ADP <-> P(1),P(4)-bis(5'-adenosyl) tetraphosphate(4-) + H2O in the intracellular. P1,P4-bis(5'-adenosyl)-tetraphosphate nucleotidebisphosphohydrolase (EC 3.6.1.41), encoded by VCLMA_A0399.
- H2O + 2',3'-cyclic GMP <-> H(+) + 3'-GMP in the intracellular. 2',3'-Cyclic GMP 3'-nucleotidohydrolase (EC 3.1.4.16), encoded by VCLMA_A2120 or VCLMA_A2258.
- H2O + 2',3'-cyclic AMP <-> H(+) + 3'-AMP in the intracellular. 2',3'-Cyclic AMP 3'-nucleotidohydrolase (EC 3.1.4.16), encoded by VCLMA_A2120 or VCLMA_A2258.
- H2O + ATP <-> H(+) + ADP + phosphate in the intracellular. ATP phosphohydrolase (EC 3.6.3.6), encoded by VCLMA_A2154.
- dIDP + ATP <-> dITP + ADP in the intracellular. ATP:dIDP phosphotransferase (EC 2.7.4.6), encoded by VCLMA_A0668.
- 5-amino-1-(5-phosphonato-D-ribosyl)imidazole-4-carboxylate <-> 5-carboxylatoamino-1-(5-O-phosphonato-D-ribosyl)imidazole(3-) in the intracellular. 5-carboxyamino-1-(5-phospho-D-ribosyl)imidazole carboxymutase (EC 5.4.99.18), encoded by VCLMA_A0050.
- H(+) + AMP + ADP <-> adenosine + ATP in the intracellular. ATP:adenosine 5'-phosphotransferase (EC 2.7.1.20, 2.7.1.74), encoded by VCLMA_A0462 or VCLMA_A1719 or VCLMA_A1901 or VCLMA_B0341.
- adenosine + phosphate <-> AMP + H2O in the intracellular. Adenosine 5'-monophosphate phosphohydrolase (EC 3.1.3.1, 3.1.3.2, 3.1.3.31, 3.1.3.5, 3.1.3.6, 3.6.1.11, 3.6.1.5, 3.6.1.9), encoded by VCLMA_A0462 or VCLMA_A1719 or VCLMA_A1901 or VCLMA_B0341.
- adenosine + phosphate <-> adenine + alpha-D-ribose 1-phosphate(2-) in the intracellular. Adenosine:phosphate alpha-D-ribosyltransferase (EC 2.4.2.1, 2.4.2.28), encoded by VCLMA_A2058 or VCLMA_B0046.
- H2O + adenosine <-> adenine + beta-D-ribose in the intracellular. Adenosine ribohydrolase (EC 3.2.2.1, 3.2.2.7, 3.2.2.8), encoded by VCLMA_A2058 or VCLMA_B0046.

Genes: VCLMA_A0442, VCLMA_A1747, VCLMA_B0493, VCLMA_A0668, VCLMA_B0741, VCLMA_A1910, VCLMA_A2059, VCLMA_A1831, VCLMA_A1099, VCLMA_A1100, VCLMA_A0861, VCLMA_A0240, VCLMA_A1075, VCLMA_A1952, VCLMA_A0241, VCLMA_B0407, VCLMA_A1951, VCLMA_A0980, VCLMA_A0112, VCLMA_A2267, VCLMA_A2399, VCLMA_A0011, VCLMA_A0100, VCLMA_A0263, VCLMA_A0577, VCLMA_A0814, VCLMA_A0910, VCLMA_A1134, VCLMA_A1754, VCLMA_A1957, VCLMA_A1968, VCLMA_A2202, VCLMA_A0844, VCLMA_A2298, VCLMA_A0462, VCLMA_A1719, VCLMA_A1901, VCLMA_B0341, VCLMA_A0909, VCLMA_A2441, VCLMA_A2058, VCLMA_B0046, VCLMA_A0983, VCLMA_B0579, VCLMA_B0178, VCLMA_A0679, VCLMA_A0680, VCLMA_A0509, VCLMA_A1999, VCLMA_A2398, VCLMA_A2400, VCLMA_A0267, VCLMA_A0639, VCLMA_A2155, VCLMA_A0399, VCLMA_A2255, VCLMA_A2256, VCLMA_A2254, VCLMA_A2412, VCLMA_A0745, VCLMA_A2154, VCLMA_A0414, VCLMA_A2120, VCLMA_A2258, VCLMA_A1720, VCLMA_A2138, VCLMA_B0546, VCLMA_A2411, VCLMA_A0049, VCLMA_A0050